A KEGG organism pathway
Organism: Microbacterium resistens (Prokaryotes > Bacteria > Actinomycetota > Microbacterium) (part 1 of 2)
Genes are placed on KEGG's reference pathway by orthology. The organism may not use every step.

[Reaction sequence 1]
1) Pyruvate <=> (S)-2-Acetolactate. (S)-2-Acetolactate + CO2 <=> 2 Pyruvate (R00226, EC 2.2.1.6). Catalysed by acetolactate synthase I/II/III large subunit: K8F61_06595, K8F61_15155; acetolactate synthase I/III small subunit: ilvN (K8F61_06590).
2) (S)-2-Acetolactate <=> 3-Hydroxy-3-methyl-2-oxobutanoic acid (R05071, EC 1.1.1.86). Catalysed by ketol-acid reductoisomerase: ilvC (K8F61_06585).
3) 3-Hydroxy-3-methyl-2-oxobutanoic acid <=> (R)-2,3-Dihydroxy-3-methylbutanoate. (R)-2,3-Dihydroxy-3-methylbutanoate + NADP+ <=> 3-Hydroxy-3-methyl-2-oxobutanoic acid + NADPH + H+ (R04440, EC 1.1.1.86). Catalysed by ketol-acid reductoisomerase: ilvC.
- Alternative to steps 2-3: (S)-2-Acetolactate => (R)-2,3-Dihydroxy-3-methylbutanoate. (R)-2,3-Dihydroxy-3-methylbutanoate + NADP+ <=> (S)-2-Acetolactate + NADPH + H+ (R04439, EC 1.1.1.86). Catalysed by ketol-acid reductoisomerase: ilvC.
4) (R)-2,3-Dihydroxy-3-methylbutanoate <=> 3-Methyl-2-oxobutanoic acid. (R)-2,3-Dihydroxy-3-methylbutanoate <=> 3-Methyl-2-oxobutanoic acid + H2O (R04441, EC 4.2.1.9). Catalysed by dihydroxy-acid dehydratase: ilvD (K8F61_06600).
5) 3-Methyl-2-oxobutanoic acid <=> L-Valine. L-Valine + 2-Oxoglutarate <=> 3-Methyl-2-oxobutanoic acid + L-Glutamate (R01214, EC 2.6.1.42). Catalysed by branched-chain amino acid aminotransferase: K8F61_06515.
6) New starting compound: 2-Oxobutanoate <=> (S)-2-Aceto-2-hydroxybutanoate. Pyruvate + 2-Oxobutanoate <=> (S)-2-Aceto-2-hydroxybutanoate + CO2 (R08648, EC 2.2.1.6). Catalysed by acetolactate synthase I/II/III large subunit: K8F61_06595, K8F61_15155; acetolactate synthase I/III small subunit: ilvN.
7) (S)-2-Aceto-2-hydroxybutanoate <=> (R)-3-Hydroxy-3-methyl-2-oxopentanoate (R05069, EC 1.1.1.86). Catalysed by ketol-acid reductoisomerase: ilvC.
8) (R)-3-Hydroxy-3-methyl-2-oxopentanoate <=> (R)-2,3-Dihydroxy-3-methylpentanoate. (R)-2,3-Dihydroxy-3-methylpentanoate + NADP+ <=> (R)-3-Hydroxy-3-methyl-2-oxopentanoate + NADPH + H+ (R05068, EC 1.1.1.86). Catalysed by ketol-acid reductoisomerase: ilvC.
9) (R)-2,3-Dihydroxy-3-methylpentanoate <=> (S)-3-Methyl-2-oxopentanoic acid. (R)-2,3-Dihydroxy-3-methylpentanoate <=> (S)-3-Methyl-2-oxopentanoic acid + H2O (R05070, EC 4.2.1.9). Catalysed by dihydroxy-acid dehydratase: ilvD.
10) (S)-3-Methyl-2-oxopentanoic acid <=> L-Isoleucine. L-Isoleucine + 2-Oxoglutarate <=> (S)-3-Methyl-2-oxopentanoic acid + L-Glutamate (R02199, EC 2.6.1.42). Catalysed by branched-chain amino acid aminotransferase: K8F61_06515.

[Reaction sequence 2]
1) 5-Phospho-alpha-D-ribose 1-diphosphate <=> 1-(5-Phospho-D-ribosyl)-ATP. 1-(5-Phospho-D-ribosyl)-ATP + Diphosphate <=> ATP + 5-Phospho-alpha-D-ribose 1-diphosphate (R01071, EC 2.4.2.17). Catalysed by ATP phosphoribosyltransferase: hisG (K8F61_04315).
2) 1-(5-Phospho-D-ribosyl)-ATP <=> Phosphoribosyl-AMP. 1-(5-Phospho-D-ribosyl)-ATP + H2O <=> Phosphoribosyl-AMP + Diphosphate (R04035, EC 3.6.1.31). Catalysed by phosphoribosyl-ATP pyrophosphohydrolase: K8F61_04320.
3) Phosphoribosyl-AMP <=> 5-(5-Phospho-D-ribosylaminoformimino)-1-(5-phosphoribosyl)-imidazole-4-carboxamide. Phosphoribosyl-AMP + H2O <=> 5-(5-Phospho-D-ribosylaminoformimino)-1-(5-phosphoribosyl)-imidazole-4-carboxamide (R04037, EC 3.5.4.19). Catalysed by phosphoribosyl-AMP cyclohydrolase: hisI (K8F61_04305).
4) 5-(5-Phospho-D-ribosylaminoformimino)-1-(5-phosphoribosyl)-imidazole-4-carboxamide <=> N-(5'-Phospho-D-1'-ribulosylformimino)-5-amino-1-(5''-phospho-D-ribosyl)-4-imidazolecarboxamide (R04640, EC 5.3.1.16). Catalysed by phosphoribosyl isomerase A: priA (K8F61_01740).
5) N-(5'-Phospho-D-1'-ribulosylformimino)-5-amino-1-(5''-phospho-D-ribosyl)-4-imidazolecarboxamide <=> D-erythro-1-(Imidazol-4-yl)glycerol 3-phosphate. N-(5'-Phospho-D-1'-ribulosylformimino)-5-amino-1-(5''-phospho-D-ribosyl)-4-imidazolecarboxamide + L-Glutamine <=> D-erythro-1-(Imidazol-4-yl)glycerol 3-phosphate + 1-(5'-Phosphoribosyl)-5-amino-4-imidazolecarboxamide + L-Glutamate (R04558, EC 4.3.2.10). Catalysed by imidazole glycerol-phosphate synthase subunit HisF: hisF (K8F61_04310); imidazole glycerol-phosphate synthase subunit HisH: hisH (K8F61_01730).
6) D-erythro-1-(Imidazol-4-yl)glycerol 3-phosphate <=> 3-(Imidazol-4-yl)-2-oxopropyl phosphate. D-erythro-1-(Imidazol-4-yl)glycerol 3-phosphate <=> 3-(Imidazol-4-yl)-2-oxopropyl phosphate + H2O (R03457, EC 4.2.1.19). Catalysed by imidazoleglycerol-phosphate dehydratase: hisB (K8F61_01725).
7) 3-(Imidazol-4-yl)-2-oxopropyl phosphate <=> L-Histidinol phosphate. L-Histidinol phosphate + 2-Oxoglutarate <=> 3-(Imidazol-4-yl)-2-oxopropyl phosphate + L-Glutamate (R03243, EC 2.6.1.9). Catalysed by histidinol-phosphate aminotransferase: hisC (K8F61_00500), K8F61_01720, K8F61_14065.
8) L-Histidinol phosphate <=> L-Histidinol. L-Histidinol phosphate + H2O <=> L-Histidinol + Orthophosphate (R03013, EC 3.1.3.15). Catalysed by histidinol-phosphatase: K8F61_06745.
9) L-Histidinol <=> L-Histidinal. L-Histidinol + NAD+ <=> L-Histidinal + NADH + H+ (R03012, EC 1.1.1.23). Catalysed by histidinol dehydrogenase: hisD (K8F61_02560).
10) L-Histidinal <=> L-Histidine. L-Histidinal + H2O + NAD+ <=> L-Histidine + NADH + H+ (R01163, EC 1.1.1.23). Catalysed by histidinol dehydrogenase: hisD.

[Reaction sequence 3 (genes listed for only part of it)]
1) GTP <=> 2,5-Diamino-6-(5-phospho-D-ribosylamino)pyrimidin-4(3H)-one. GTP + 4 H2O <=> Formate + 2,5-Diamino-6-(5-phospho-D-ribosylamino)pyrimidin-4(3H)-one + 2 Orthophosphate (R00425, EC 3.5.4.25). Catalysed by 3,4-dihydroxy 2-butanone 4-phosphate synthase / GTP cyclohydrolase II: ribA (K8F61_08320).
2) 2,5-Diamino-6-(5-phospho-D-ribosylamino)pyrimidin-4(3H)-one <=> 5-Amino-6-(5'-phosphoribosylamino)uracil. 2,5-Diamino-6-(5-phospho-D-ribosylamino)pyrimidin-4(3H)-one + H2O <=> 5-Amino-6-(5'-phosphoribosylamino)uracil + Ammonia (R03459, EC 3.5.4.26). Catalysed by diaminohydroxyphosphoribosylaminopyrimidine deaminase / 5-amino-6-(5-phosphoribosylamino)uracil reductase: ribD (K8F61_08310).
3) 5-Amino-6-(5'-phosphoribosylamino)uracil <=> 5-Amino-6-(5'-phospho-D-ribitylamino)uracil. 5-Amino-6-(5'-phospho-D-ribitylamino)uracil + NADP+ <=> 5-Amino-6-(5'-phosphoribosylamino)uracil + NADPH + H+ (R03458, EC 1.1.1.193). Catalysed by diaminohydroxyphosphoribosylaminopyrimidine deaminase / 5-amino-6-(5-phosphoribosylamino)uracil reductase: ribD.
4) 5-Amino-6-(5'-phospho-D-ribitylamino)uracil <=> 5-Amino-6-(1-D-ribitylamino)uracil. Reaction R07280. No gene is listed for this step.
5) New starting compound: D-Ribulose 5-phosphate <=> L-3,4-Dihydroxybutan-2-one 4-phosphate. D-Ribulose 5-phosphate <=> L-3,4-Dihydroxybutan-2-one 4-phosphate + Formate (R07281, EC 4.1.99.12). Catalysed by 3,4-dihydroxy 2-butanone 4-phosphate synthase / GTP cyclohydrolase II: ribA.
6) 5-Amino-6-(1-D-ribitylamino)uracil + L-3,4-Dihydroxybutan-2-one 4-phosphate <=> 6,7-Dimethyl-8-(D-ribityl)lumazine. 5-Amino-6-(1-D-ribitylamino)uracil + L-3,4-Dihydroxybutan-2-one 4-phosphate <=> 6,7-Dimethyl-8-(D-ribityl)lumazine + 2 H2O + Orthophosphate (R04457, EC 2.5.1.78). Catalysed by 6,7-dimethyl-8-ribityllumazine synthase: K8F61_06975, ribH (K8F61_08325).
7) 6,7-Dimethyl-8-(D-ribityl)lumazine <=> Riboflavin. 2 6,7-Dimethyl-8-(D-ribityl)lumazine <=> Riboflavin + 5-Amino-6-(1-D-ribitylamino)uracil (R00066, EC 2.5.1.9). Catalysed by riboflavin synthase: K8F61_08315.
8) Riboflavin <=> FMN. ATP + Riboflavin <=> ADP + FMN (R00549, EC 2.7.1.26). Catalysed by riboflavin kinase / FMN adenylyltransferase: K8F61_07110.
9) FMN <=> FAD. ATP + FMN <=> Diphosphate + FAD (R00161, EC 2.7.7.2). Catalysed by riboflavin kinase / FMN adenylyltransferase: K8F61_07110.

[Reaction sequence 4]
1) Phosphoenolpyruvate + D-Erythrose 4-phosphate <=> 2-Dehydro-3-deoxy-D-arabino-heptonate 7-phosphate. Phosphoenolpyruvate + D-Erythrose 4-phosphate + H2O <=> 2-Dehydro-3-deoxy-D-arabino-heptonate 7-phosphate + Orthophosphate (R01826, EC 2.5.1.54). Catalysed by 3-deoxy-7-phosphoheptulonate synthase: K8F61_02410.
2) 2-Dehydro-3-deoxy-D-arabino-heptonate 7-phosphate <=> 3-Dehydroquinate. 2-Dehydro-3-deoxy-D-arabino-heptonate 7-phosphate <=> 3-Dehydroquinate + Orthophosphate (R03083, EC 4.2.3.4). Catalysed by 3-dehydroquinate synthase: aroB (K8F61_04425).
3) 3-Dehydroquinate <=> 3-Dehydroshikimate. 3-Dehydroquinate <=> 3-Dehydroshikimate + H2O (R03084, EC 4.2.1.10). Catalysed by 3-dehydroquinate dehydratase II: K8F61_04415.
4) 3-Dehydroshikimate <=> Shikimate. Shikimate + NADP+ <=> 3-Dehydroshikimate + NADPH + H+ (R02413, EC 1.1.1.25). Catalysed by shikimate dehydrogenase: K8F61_00430.
5) Shikimate <=> Shikimate 3-phosphate. ATP + Shikimate <=> ADP + Shikimate 3-phosphate (R02412, EC 2.7.1.71). Catalysed by shikimate kinase: K8F61_04430.
6) Shikimate 3-phosphate <=> 5-O-(1-Carboxyvinyl)-3-phosphoshikimate. Phosphoenolpyruvate + Shikimate 3-phosphate <=> Orthophosphate + 5-O-(1-Carboxyvinyl)-3-phosphoshikimate (R03460, EC 2.5.1.19). Catalysed by 3-phosphoshikimate 1-carboxyvinyltransferase: aroA (K8F61_07705).
7) 5-O-(1-Carboxyvinyl)-3-phosphoshikimate <=> Chorismate. 5-O-(1-Carboxyvinyl)-3-phosphoshikimate <=> Chorismate + Orthophosphate (R01714, EC 4.2.3.5). Catalysed by chorismate synthase: aroC (K8F61_04435).

[Reaction sequence 5]
1) Acetyl-CoA + Oxaloacetate <=> Citrate. Citrate + CoA <=> Acetyl-CoA + H2O + Oxaloacetate (R00351, EC 2.3.3.1, 2.3.3.5). Catalysed by citrate synthase: K8F61_01335, K8F61_04690, K8F61_04695; 2-methylcitrate synthase: K8F61_15695.
2) Citrate <=> cis-Aconitate. Citrate <=> cis-Aconitate + H2O (R01325, EC 4.2.1.3). Catalysed by aconitate hydratase A / 2-methylisocitrate dehydratase: K8F61_04700.
3) cis-Aconitate <=> Isocitrate. Isocitrate <=> cis-Aconitate + H2O (R01900, EC 4.2.1.3). Catalysed by aconitate hydratase A / 2-methylisocitrate dehydratase: K8F61_04700.
4) Isocitrate <=> Glyoxylate. Isocitrate <=> Succinate + Glyoxylate (R00479, EC 4.1.3.1). Catalysed by isocitrate/methylisocitrate lyase: aceA (K8F61_09170).
5) Acetyl-CoA + Glyoxylate <=> (S)-Malate. (S)-Malate + CoA <=> Acetyl-CoA + H2O + Glyoxylate (R00472, EC 2.3.3.9). Catalysed by malate synthase: aceB (K8F61_09175), K8F61_14955, aceB (K8F61_18205).
6) (S)-Malate <=> Oxaloacetate. (S)-Malate + NAD+ <=> Oxaloacetate + NADH + H+ (R00342, EC 1.1.1.37). Catalysed by malate dehydrogenase: K8F61_11330.

[Reaction sequence 6]
1) L-Aspartate <=> 4-Phospho-L-aspartate. ATP + L-Aspartate <=> ADP + 4-Phospho-L-aspartate (R00480, EC 2.7.2.4). Catalysed by aspartate kinase: K8F61_18355.
2) 4-Phospho-L-aspartate <=> L-Aspartate 4-semialdehyde. L-Aspartate 4-semialdehyde + Orthophosphate + NADP+ <=> 4-Phospho-L-aspartate + NADPH + H+ (R02291, EC 1.2.1.11). Catalysed by aspartate-semialdehyde dehydrogenase: K8F61_18370.
3) L-Aspartate 4-semialdehyde <=> L-Homoserine. L-Homoserine + NAD+ <=> L-Aspartate 4-semialdehyde + NADH + H+ (R01773, EC 1.1.1.3). Catalysed by homoserine dehydrogenase: K8F61_07390. Alternatively: L-Homoserine + NADP+ <=> L-Aspartate 4-semialdehyde + NADPH + H+ (R01775, EC 1.1.1.3). Catalysed by homoserine dehydrogenase: K8F61_07390.
4) L-Homoserine <=> O-Phospho-L-homoserine. ATP + L-Homoserine <=> ADP + O-Phospho-L-homoserine (R01771, EC 2.7.1.39). Catalysed by homoserine kinase: thrB (K8F61_07385).
5) O-Phospho-L-homoserine <=> L-Threonine. O-Phospho-L-homoserine + H2O <=> L-Threonine + Orthophosphate (R01466, EC 4.2.3.1). Catalysed by threonine synthase: thrC (K8F61_03490).

[Reaction sequence 7]
1) Ammonia <=> L-Glutamine. ATP + L-Glutamate + Ammonia <=> ADP + Orthophosphate + L-Glutamine (R00253, EC 6.3.1.2). Catalysed by glutamine synthetase: glnA (K8F61_04845), K8F61_04875.
2) L-Glutamine <=> Carbamoyl phosphate. 2 ATP + L-Glutamine + HCO3- + H2O <=> 2 ADP + Orthophosphate + L-Glutamate + Carbamoyl phosphate (R00575, EC 6.3.5.5). Catalysed by carbamoyl-phosphate synthase large subunit: carB (K8F61_04365); carbamoyl-phosphate synthase small subunit: carA (K8F61_04370).
3) Carbamoyl phosphate <=> L-Citrulline. Carbamoyl phosphate + L-Ornithine <=> Orthophosphate + L-Citrulline (R01398, EC 2.1.3.3). Catalysed by ornithine carbamoyltransferase: argF (K8F61_01840).
4) L-Citrulline <=> N-(L-Arginino)succinate. ATP + L-Citrulline + L-Aspartate <=> AMP + Diphosphate + N-(L-Arginino)succinate (R01954, EC 6.3.4.5). Catalysed by argininosuccinate synthase: argG (K8F61_13050).
5) N-(L-Arginino)succinate <=> L-Arginine. N-(L-Arginino)succinate <=> Fumarate + L-Arginine (R01086, EC 4.3.2.1). Catalysed by argininosuccinate lyase: argH (K8F61_01845).
6) L-Arginine <=> CO2 + Ammonia. L-Arginine + 2 H2O <=> L-Ornithine + CO2 + 2 Ammonia (R13308, EC 3.5.3.27). Catalysed by arginine dihydrolase: K8F61_16105.

[Reaction sequence 8]
1) 3-Methyl-2-oxobutanoic acid + Acetyl-CoA <=> alpha-Isopropylmalate. alpha-Isopropylmalate + CoA <=> Acetyl-CoA + 3-Methyl-2-oxobutanoic acid + H2O (R01213, EC 2.3.3.13). Catalysed by 2-isopropylmalate synthase: leuA (K8F61_03495), K8F61_18680.
2) alpha-Isopropylmalate <=> (2R,3S)-3-Isopropylmalate. alpha-Isopropylmalate <=> 2-Isopropylmaleate + H2O (R03968, EC 4.2.1.33). Catalysed by 3-isopropylmalate/(R)-2-methylmalate dehydratase large subunit: leuC (K8F61_06100); 3-isopropylmalate/(R)-2-methylmalate dehydratase small subunit: leuD (K8F61_06095). Then: (2R,3S)-3-Isopropylmalate <=> 2-Isopropylmaleate + H2O (R04001, EC 4.2.1.33). Catalysed by 3-isopropylmalate/(R)-2-methylmalate dehydratase large subunit: leuC; 3-isopropylmalate/(R)-2-methylmalate dehydratase small subunit: leuD.
3) (2R,3S)-3-Isopropylmalate => 4-Methyl-2-oxopentanoate. (2R,3S)-3-Isopropylmalate + NAD+ <=> (2S)-2-Isopropyl-3-oxosuccinate + NADH + H+ (R04426, EC 1.1.1.85). Catalysed by 3-isopropylmalate dehydrogenase: K8F61_06520. Then: 4-Methyl-2-oxopentanoate + CO2 <=> (2S)-2-Isopropyl-3-oxosuccinate (R01652). Non-enzymatic.

[Reaction sequence 9]
1) D-Glucose 1-phosphate <=> dTDP-glucose. dTTP + D-Glucose 1-phosphate <=> Diphosphate + dTDP-glucose (R02328, EC 2.7.7.24). Catalysed by glucose-1-phosphate thymidylyltransferase: rfbA (K8F61_07955).
2) dTDP-glucose <=> dTDP-4-oxo-6-deoxy-D-glucose. dTDP-glucose <=> dTDP-4-oxo-6-deoxy-D-glucose + H2O (R06513, EC 4.2.1.46). Catalysed by dTDP-glucose 4,6-dehydratase: rfbB (K8F61_07950).
3) dTDP-4-oxo-6-deoxy-D-glucose <=> dTDP-4-dehydro-beta-L-rhamnose (R06514, EC 5.1.3.13). Catalysed by dTDP-4-dehydrorhamnose 3,5-epimerase/reductase: rfbD (K8F61_07945).
4) dTDP-4-dehydro-beta-L-rhamnose <=> dTDP-L-rhamnose. dTDP-L-rhamnose + NADP+ <=> dTDP-4-dehydro-beta-L-rhamnose + NADPH + H+ (R02777, EC 1.1.1.133). Catalysed by dTDP-4-dehydrorhamnose 3,5-epimerase/reductase: rfbD.

[Reaction sequence 10]
1) L-Serine <=> O-Acetyl-L-serine. L-Serine + Acetyl-CoA <=> O-Acetyl-L-serine + CoA (R00586, EC 2.3.1.30). Catalysed by serine O-acetyltransferase: cysE (K8F61_07370).
2) O-Acetyl-L-serine + Hydrogen sulfide <=> L-Cysteine. O-Acetyl-L-serine + Hydrogen sulfide <=> L-Cysteine + Acetate (R00897, EC 2.5.1.47). Catalysed by cysteine synthase: cysK (K8F61_07365).

[Reaction sequence 11 (genes listed for only part of it)]
1) L-Glutamate <=> L-Glutamyl-tRNA(Glu). tRNA(Glu) + L-Glutamate + ATP <=> L-Glutamyl-tRNA(Glu) + Diphosphate + AMP (R05578, EC 6.1.1.17). Catalysed by glutamyl-tRNA synthetase: gltX (K8F61_06490).
2) L-Glutamyl-tRNA(Glu) <=> (S)-4-Amino-5-oxopentanoate. L-Glutamyl-tRNA(Glu) + NADPH + H+ <=> (S)-4-Amino-5-oxopentanoate + tRNA(Glu) + NADP+ (R04109, EC 1.2.1.70). Catalysed by glutamyl-tRNA reductase: K8F61_15185.
3) (S)-4-Amino-5-oxopentanoate <=> 5-Aminolevulinate. 5-Aminolevulinate <=> (S)-4-Amino-5-oxopentanoate (R02272, EC 5.4.3.8). Catalysed by glutamate-1-semialdehyde 2,1-aminomutase: K8F61_11125, K8F61_12625, K8F61_15235.
4) 5-Aminolevulinate <=> Porphobilinogen. 2 5-Aminolevulinate <=> Porphobilinogen + 2 H2O (R00036, EC 4.2.1.24). Catalysed by porphobilinogen synthase: hemB (K8F61_15230).
5) Porphobilinogen <=> Hydroxymethylbilane. 4 Porphobilinogen + H2O <=> Hydroxymethylbilane + 4 Ammonia (R00084, EC 2.5.1.61). Catalysed by hydroxymethylbilane synthase: hemC (K8F61_15220).
6) Hydroxymethylbilane <=> Uroporphyrinogen III. Hydroxymethylbilane <=> Uroporphyrinogen III + H2O (R03165, EC 4.2.1.75). Catalysed by uroporphyrinogen-III synthase: K8F61_15225.
7) Uroporphyrinogen III <=> Coproporphyrinogen III. Uroporphyrinogen III <=> Coproporphyrinogen III + 4 CO2 (R03197, EC 4.1.1.37). Catalysed by uroporphyrinogen decarboxylase: hemE (K8F61_15190).
8) Coproporphyrinogen III <=> Protoporphyrinogen IX. Reaction R03220 or R06895. No gene is listed for this step.
9) Protoporphyrinogen IX <=> Protoporphyrin. Protoporphyrinogen IX + 3 Oxygen <=> Protoporphyrin + 3 Hydrogen peroxide (R03222, EC 1.3.3.4). Catalysed by protoporphyrinogen/coproporphyrinogen III oxidase: K8F61_15195.
10) Protoporphyrin <=> Heme. Protoporphyrin + Fe2+ <=> Heme + 2 H+ (R00310, EC 4.98.1.1). Catalysed by protoporphyrin/coproporphyrin ferrochelatase: K8F61_05550, K8F61_13085.

[Reaction sequence 12 (genes listed for only part of it)]
1) D-Glyceraldehyde 3-phosphate + Pyruvate <=> 1-Deoxy-D-xylulose 5-phosphate. Pyruvate + D-Glyceraldehyde 3-phosphate <=> 1-Deoxy-D-xylulose 5-phosphate + CO2 (R05636, EC 2.2.1.7). Catalysed by 1-deoxy-D-xylulose-5-phosphate synthase: dxs (K8F61_04685).
2) 1-Deoxy-D-xylulose 5-phosphate <=> 2-C-Methyl-D-erythritol 4-phosphate. 2-C-Methyl-D-erythritol 4-phosphate + NADP+ <=> 1-Deoxy-D-xylulose 5-phosphate + NADPH + H+ (R05688, EC 1.1.1.267). Catalysed by 1-deoxy-D-xylulose-5-phosphate reductoisomerase: dxr (K8F61_07250).
3) 2-C-Methyl-D-erythritol 4-phosphate <=> 4-(Cytidine 5'-diphospho)-2-C-methyl-D-erythritol. 2-C-Methyl-D-erythritol 4-phosphate + CTP <=> 4-(Cytidine 5'-diphospho)-2-C-methyl-D-erythritol + Diphosphate (R05633, EC 2.7.7.60). Catalysed by 2-C-methyl-D-erythritol 4-phosphate cytidylyltransferase / 2-C-methyl-D-erythritol 2,4-cyclodiphosphate synthase: ispD (K8F61_18850).
4) 4-(Cytidine 5'-diphospho)-2-C-methyl-D-erythritol <=> 2-Phospho-4-(cytidine 5'-diphospho)-2-C-methyl-D-erythritol. 4-(Cytidine 5'-diphospho)-2-C-methyl-D-erythritol + ATP <=> 2-Phospho-4-(cytidine 5'-diphospho)-2-C-methyl-D-erythritol + ADP (R05634, EC 2.7.1.148). Catalysed by 4-diphosphocytidyl-2-C-methyl-D-erythritol kinase: K8F61_00590.
5) 2-Phospho-4-(cytidine 5'-diphospho)-2-C-methyl-D-erythritol <=> 2-C-Methyl-D-erythritol 2,4-cyclodiphosphate. 2-Phospho-4-(cytidine 5'-diphospho)-2-C-methyl-D-erythritol <=> 2-C-Methyl-D-erythritol 2,4-cyclodiphosphate + CMP (R05637, EC 4.6.1.12). Catalysed by 2-C-methyl-D-erythritol 4-phosphate cytidylyltransferase / 2-C-methyl-D-erythritol 2,4-cyclodiphosphate synthase: ispD.
6) 2-C-Methyl-D-erythritol 2,4-cyclodiphosphate <=> 1-Hydroxy-2-methyl-2-butenyl 4-diphosphate. 2-C-Methyl-D-erythritol 2,4-cyclodiphosphate + 2 Reduced ferredoxin <=> 1-Hydroxy-2-methyl-2-butenyl 4-diphosphate + H2O + 2 Oxidized ferredoxin (R08689, EC 1.17.7.1). Catalysed by (E)-4-hydroxy-3-methylbut-2-enyl-diphosphate synthase: ispG (K8F61_07205). Alternatively: 1-Hydroxy-2-methyl-2-butenyl 4-diphosphate + H2O + Oxidized flavodoxin <=> 2-C-Methyl-D-erythritol 2,4-cyclodiphosphate + Reduced flavodoxin (R10859, EC 1.17.7.3). Catalysed by (E)-4-hydroxy-3-methylbut-2-enyl-diphosphate synthase: ispG.
7) 1-Hydroxy-2-methyl-2-butenyl 4-diphosphate <=> Isopentenyl diphosphate. 1-Hydroxy-2-methyl-2-butenyl 4-diphosphate + 2 Reduced ferredoxin + 2 H+ <=> Isopentenyl diphosphate + 2 Oxidized ferredoxin + H2O (R05884, EC 1.17.7.4). Catalysed by 4-hydroxy-3-methylbut-2-en-1-yl diphosphate reductase: K8F61_01030.
8) Isopentenyl diphosphate <=> Dimethylallyl diphosphate. Reaction R01123. No gene is listed for this step.

[Reaction sequence 13 (genes listed for only part of it)]
1) L-Aspartate <=> 4-Phospho-L-aspartate. Reaction R00480 (K8F61_18355), as in step 1 of reaction sequence 6.
2) 4-Phospho-L-aspartate <=> L-Aspartate 4-semialdehyde. Reaction R02291 (K8F61_18370), as in step 2 of reaction sequence 6.
3) L-Aspartate 4-semialdehyde <=> (2S,4S)-4-Hydroxy-2,3,4,5-tetrahydrodipicolinate. L-Aspartate 4-semialdehyde + Pyruvate <=> (2S,4S)-4-Hydroxy-2,3,4,5-tetrahydrodipicolinate + H2O (R10147, EC 4.3.3.7). Catalysed by 4-hydroxy-tetrahydrodipicolinate synthase: dapA (K8F61_06860).
4) (2S,4S)-4-Hydroxy-2,3,4,5-tetrahydrodipicolinate <=> 2,3,4,5-Tetrahydrodipicolinate. 2,3,4,5-Tetrahydrodipicolinate + NAD+ + H2O <=> (2S,4S)-4-Hydroxy-2,3,4,5-tetrahydrodipicolinate + NADH + H+ (R04198, EC 1.17.1.8). Catalysed by 4-hydroxy-tetrahydrodipicolinate reductase: dapB (K8F61_06925). Alternatively: 2,3,4,5-Tetrahydrodipicolinate + NADP+ + H2O <=> (2S,4S)-4-Hydroxy-2,3,4,5-tetrahydrodipicolinate + NADPH + H+ (R04199, EC 1.17.1.8). Catalysed by 4-hydroxy-tetrahydrodipicolinate reductase: dapB.
5) 2,3,4,5-Tetrahydrodipicolinate <=> LL-2,6-Diaminoheptanedioate. Reaction R07613. No gene is listed for this step.
6) LL-2,6-Diaminoheptanedioate <=> meso-2,6-Diaminoheptanedioate (R02735, EC 5.1.1.7). Catalysed by diaminopimelate epimerase: dapF (K8F61_06780).
7) meso-2,6-Diaminoheptanedioate <=> L-Lysine. meso-2,6-Diaminoheptanedioate <=> L-Lysine + CO2 (R00451, EC 4.1.1.20). Catalysed by diaminopimelate decarboxylase: lysA (K8F61_07395).

[Reaction sequence 14 (genes listed for only part of it)]
1) Chorismate <=> Isochorismate (R01717, EC 5.4.4.2). Catalysed by isochorismate synthase: K8F61_16960.
2) Isochorismate <=> 2-Succinyl-5-enolpyruvyl-6-hydroxy-3-cyclohexene-1-carboxylate. Isochorismate + 2-Oxoglutarate <=> 2-Succinyl-5-enolpyruvyl-6-hydroxy-3-cyclohexene-1-carboxylate + CO2 (R08165, EC 2.2.1.9). Catalysed by 2-succinyl-5-enolpyruvyl-6-hydroxy-3-cyclohexene-1-carboxylate synthase: menD (K8F61_16945).
3) 2-Succinyl-5-enolpyruvyl-6-hydroxy-3-cyclohexene-1-carboxylate <=> (1R,6R)-6-Hydroxy-2-succinylcyclohexa-2,4-diene-1-carboxylate. Reaction R08166. No gene is listed for this step.
4) (1R,6R)-6-Hydroxy-2-succinylcyclohexa-2,4-diene-1-carboxylate <=> 2-Succinylbenzoate. 2-Succinylbenzoate + H2O <=> (1R,6R)-6-Hydroxy-2-succinylcyclohexa-2,4-diene-1-carboxylate (R04031, EC 4.2.1.113). Catalysed by o-succinylbenzoate synthase: K8F61_09995.
5) 2-Succinylbenzoate <=> 2-Succinylbenzoyl-CoA. ATP + 2-Succinylbenzoate + CoA <=> AMP + Diphosphate + 2-Succinylbenzoyl-CoA (R04030, EC 6.2.1.26). Catalysed by o-succinylbenzoate---CoA ligase: K8F61_09970.
6) 2-Succinylbenzoyl-CoA <=> 1,4-Dihydroxy-2-naphthoyl-CoA. 2-Succinylbenzoyl-CoA <=> 1,4-Dihydroxy-2-naphthoyl-CoA + H2O (R07263, EC 4.1.3.36). Catalysed by naphthoate synthase: K8F61_09975.
7) 1,4-Dihydroxy-2-naphthoyl-CoA <=> 1,4-Dihydroxy-2-naphthoate. Reaction R07262. No gene is listed for this step.
8) 1,4-Dihydroxy-2-naphthoate + all-trans-Polyprenyl diphosphate <=> Demethylmenaquinol. all-trans-Polyprenyl diphosphate + 1,4-Dihydroxy-2-naphthoate <=> Demethylmenaquinol + Diphosphate + CO2 (R10757, EC 2.5.1.74). Catalysed by 1,4-dihydroxy-2-naphthoate polyprenyltransferase: K8F61_16910.
9) Demethylmenaquinol <=> Menaquinol. Demethylmenaquinol + S-Adenosyl-L-methionine <=> Menaquinol + S-Adenosyl-L-homocysteine (R09736, EC 2.1.1.163). Catalysed by demethylmenaquinone methyltransferase / 2-methoxy-6-polyprenyl-1,4-benzoquinol methylase: K8F61_16975.

[Reaction sequence 15 (genes listed for only part of it)]
1) Chorismate <=> Anthranilate. Reaction R00985 or R00986. No gene is listed for this step.
2) Anthranilate <=> N-(5-Phospho-D-ribosyl)anthranilate. N-(5-Phospho-D-ribosyl)anthranilate + Diphosphate <=> Anthranilate + 5-Phospho-alpha-D-ribose 1-diphosphate (R01073, EC 2.4.2.18). Catalysed by anthranilate phosphoribosyltransferase: trpD (K8F61_02635).
3) N-(5-Phospho-D-ribosyl)anthranilate <=> 1-(2-Carboxyphenylamino)-1-deoxy-D-ribulose 5-phosphate (R03509, EC 5.3.1.24). Catalysed by phosphoribosylanthranilate isomerase: K8F61_09025; phosphoribosyl isomerase A: priA.
4) 1-(2-Carboxyphenylamino)-1-deoxy-D-ribulose 5-phosphate <=> Indoleglycerol phosphate. 1-(2-Carboxyphenylamino)-1-deoxy-D-ribulose 5-phosphate <=> Indoleglycerol phosphate + CO2 + H2O (R03508, EC 4.1.1.48). Catalysed by indole-3-glycerol phosphate synthase: trpC (K8F61_04290).
5) Indoleglycerol phosphate <=> L-Tryptophan. L-Serine + Indoleglycerol phosphate <=> L-Tryptophan + D-Glyceraldehyde 3-phosphate + H2O (R02722, EC 4.2.1.20). Catalysed by tryptophan synthase alpha chain: K8F61_00325, trpA (K8F61_04280); tryptophan synthase beta chain: trpB (K8F61_04285).

[Reaction sequence 16]
1) Chorismate <=> Prephenate (R01715, EC 5.4.99.5). Catalysed by chorismate mutase: K8F61_12890.
2) Prephenate <=> Phenylpyruvate. Prephenate <=> Phenylpyruvate + H2O + CO2 (R01373, EC 4.2.1.51). Catalysed by prephenate dehydratase: pheA (K8F61_16380).
3) Phenylpyruvate <=> L-Phenylalanine. L-Phenylalanine + 2-Oxoglutarate <=> Phenylpyruvate + L-Glutamate (R00694, EC 2.6.1.1, 2.6.1.9). Catalysed by aspartate aminotransferase: K8F61_09200; histidinol-phosphate aminotransferase: hisC, K8F61_01720, K8F61_14065.

[Reaction sequence 17]
1) Dimethylallyl diphosphate + Isopentenyl diphosphate <=> Geranyl diphosphate. Dimethylallyl diphosphate + Isopentenyl diphosphate <=> Diphosphate + Geranyl diphosphate (R01658, EC 2.5.1.1). Catalysed by geranylgeranyl diphosphate synthase, type I: K8F61_02435.
2) Geranyl diphosphate + Isopentenyl diphosphate <=> trans,trans-Farnesyl diphosphate. Geranyl diphosphate + Isopentenyl diphosphate <=> Diphosphate + trans,trans-Farnesyl diphosphate (R02003, EC 2.5.1.10). Catalysed by geranylgeranyl diphosphate synthase, type I: K8F61_02435.
3) trans,trans-Farnesyl diphosphate + Isopentenyl diphosphate <=> Geranylgeranyl diphosphate. trans,trans-Farnesyl diphosphate + Isopentenyl diphosphate <=> Diphosphate + Geranylgeranyl diphosphate (R02061, EC 2.5.1.29). Catalysed by geranylgeranyl diphosphate synthase, type I: K8F61_02435.

[Further reactions]
- OPC8-CoA <=> trans-2-Enoyl-OPC8-CoA. OPC8-CoA + FAD <=> trans-2-Enoyl-OPC8-CoA + FADH2 (R07888, EC 1.3.3.6). Catalysed by acyl-CoA oxidase: K8F61_11500.
- 3-Oxo-OPC8-CoA <=> OPC6-CoA. OPC6-CoA + Acetyl-CoA <=> CoA + 3-Oxo-OPC8-CoA (R07891, EC 2.3.1.16). Catalysed by acetyl-CoA acyltransferase: K8F61_15945, K8F61_04670, K8F61_15705.
- OPC6-CoA <=> trans-2-Enoyl-OPC6-CoA. OPC6-CoA + FAD <=> trans-2-Enoyl-OPC6-CoA + FADH2 (R07892, EC 1.3.3.6). Catalysed by acyl-CoA oxidase: K8F61_11500.
- 3-Oxo-OPC6-CoA <=> OPC4-CoA. OPC4-CoA + Acetyl-CoA <=> CoA + 3-Oxo-OPC6-CoA (R07895, EC 2.3.1.16). Catalysed by acetyl-CoA acyltransferase: K8F61_15945, K8F61_04670, K8F61_15705.
- OPC4-CoA <=> trans-2-Enoyl-OPC4-CoA. OPC4-CoA + FAD <=> trans-2-Enoyl-OPC4-CoA + FADH2 (R07896, EC 1.3.3.6). Catalysed by acyl-CoA oxidase: K8F61_11500.
- 3-Oxo-OPC4-CoA <=> (+)-7-Isojasmonic acid CoA. (+)-7-Isojasmonic acid CoA + Acetyl-CoA <=> CoA + 3-Oxo-OPC4-CoA (R07899, EC 2.3.1.16). Catalysed by acetyl-CoA acyltransferase: K8F61_15945, K8F61_04670, K8F61_15705.
- Acetyl-CoA <=> Acetoacetyl-CoA. 2 Acetyl-CoA <=> CoA + Acetoacetyl-CoA (R00238, EC 2.3.1.16, 2.3.1.9). Catalysed by acetyl-CoA C-acetyltransferase: K8F61_06670, K8F61_15865, K8F61_15945; acetyl-CoA acyltransferase: K8F61_15945, K8F61_04670, K8F61_15705.
- trans-Anhydromevalonate 5-phosphate <=> Isopentenyl phosphate. trans-Anhydromevalonate 5-phosphate <=> Isopentenyl phosphate + CO2 (R12895, EC 4.1.1.126). Catalysed by flavin prenyltransferase: K8F61_12715.
- Chorismate <=> 2-Amino-2-deoxyisochorismate. 2-Amino-2-deoxyisochorismate + L-Glutamate <=> Chorismate + L-Glutamine (R08956, EC 2.6.1.86). Catalysed by 2-amino-4-deoxychorismate synthase: K8F61_07210.
- 2-Phosphoglycolate <=> Glycolate. 2-Phosphoglycolate + H2O <=> Glycolate + Orthophosphate (R01334, EC 3.1.3.18). Catalysed by phosphoglycolate phosphatase: K8F61_13200.
- Glycolate + Oxygen <=> Glyoxylate + Hydrogen peroxide (R00475, EC 1.1.3.15). Catalysed by glycolate dehydrogenase FAD-linked subunit: K8F61_08820.
- Glyoxylate + L-Glutamate <=> 2-Oxoglutarate + Glycine. Glycine + 2-Oxoglutarate <=> Glyoxylate + L-Glutamate (R00372, EC 2.6.1.-). Catalysed by 2-aminoadipate transaminase: K8F61_06660.
- Glycine <=> L-Serine. 5,10-Methylenetetrahydrofolate + Glycine + H2O <=> Tetrahydrofolate + L-Serine (R00945, EC 2.1.2.1). Catalysed by glycine hydroxymethyltransferase: K8F61_08775.
- Glycine <=> Ammonia. Glycine + Tetrahydrofolate + NAD+ <=> 5,10-Methylenetetrahydrofolate + Ammonia + CO2 + NADH + H+ (R01221, EC 1.4.1.27). Catalysed by glycine cleavage system P protein (glycine dehydrogenase): gcvP (K8F61_01265); dihydrolipoyl dehydrogenase: lpdA (K8F61_02360), lpdA (K8F61_04805); glycine cleavage system T protein (aminomethyltransferase): gcvT (K8F61_01255); glycine cleavage system H protein: gcvH (K8F61_01260).
- 4-Hydroxy-3-polyprenylbenzoate <=> 2-Polyprenylphenol. 2-Polyprenylphenol + CO2 <=> 4-Hydroxy-3-polyprenylbenzoate (R04985, EC 4.1.1.98). Catalysed by flavin prenyltransferase: K8F61_12715.
- 2-Methoxy-6-all-trans-polyprenyl-1,4-benzoquinol <=> 5-Methoxy-2-methyl-3-(all-trans-polyprenyl)benzene-1,4-diol. S-Adenosyl-L-methionine + 2-Methoxy-6-all-trans-polyprenyl-1,4-benzoquinol <=> S-Adenosyl-L-homocysteine + 5-Methoxy-2-methyl-3-(all-trans-polyprenyl)benzene-1,4-diol (R09737, EC 2.1.1.201). Catalysed by demethylmenaquinone methyltransferase / 2-methoxy-6-polyprenyl-1,4-benzoquinol methylase: K8F61_16975.
- D-Fructose 6-phosphate <=> D-Mannose 6-phosphate. D-Mannose 6-phosphate <=> D-Fructose 6-phosphate (R00772, EC 5.3.1.8). Catalysed by mannose-6-phosphate isomerase: manA (K8F61_07890).
- D-Mannose 6-phosphate <=> D-Mannose 1-phosphate (R01818, EC 5.4.2.8). Catalysed by phosphomannomutase: K8F61_08130.
- D-Mannose 1-phosphate <=> GDP-mannose. GTP + D-Mannose 1-phosphate <=> Diphosphate + GDP-mannose (R00885, EC 2.7.7.13). Catalysed by mannose-1-phosphate guanylyltransferase: K8F61_08255.
- L-Galactose <=> L-Galactono-1,4-lactone. L-Galactose + NAD+ <=> L-Galactono-1,4-lactone + NADH + H+ (R07675, EC 1.1.1.122). Catalysed by D-threo-aldose 1-dehydrogenase: K8F61_15555, K8F61_15650.
- Uroporphyrinogen III <=> Precorrin 2. 2 S-Adenosyl-L-methionine + Uroporphyrinogen III <=> 2 S-Adenosyl-L-homocysteine + Precorrin 2 (R03194, EC 2.1.1.107). Catalysed by uroporphyrin-III C-methyltransferase: cobA (K8F61_14610).
- Anthraniloyl-CoA <=> 2-Methylquinolin-4-ol. Anthraniloyl-CoA + 2 Malonyl-CoA <=> 2-Methylquinolin-4-ol + 3 CO2 + 3 CoA (R12049, EC 2.3.1.-). Catalysed by acyl carrier protein: K8F61_05390.
- Indoleglycerol phosphate <=> Indole. Indoleglycerol phosphate <=> Indole + D-Glyceraldehyde 3-phosphate (R02340, EC 4.2.1.20). Catalysed by tryptophan synthase alpha chain: K8F61_00325, trpA; tryptophan synthase beta chain: trpB.
- L-Methionine <=> S-Adenosyl-L-methionine. Orthophosphate + Diphosphate + S-Adenosyl-L-methionine <=> ATP + L-Methionine + H2O (R00177, EC 2.5.1.6). Catalysed by S-adenosylmethionine synthetase: metK (K8F61_04345).
- D-Glucose 1-phosphate <=> ADP-glucose. ATP + D-Glucose 1-phosphate <=> Diphosphate + ADP-glucose (R00948, EC 2.7.7.27). Catalysed by glucose-1-phosphate adenylyltransferase: K8F61_03840.
- Amylose <=> Starch (R02110, EC 2.4.1.18). Catalysed by 1,4-alpha-glucan branching enzyme: glgB (K8F61_05785).
- Reduced FMN + NAD+ <=> FMN + NADH + H+ (R05705, EC 1.5.1.-). Catalysed by flavin reductase ActVB: K8F61_18715.
- L-Arogenate <=> L-Phenylalanine. L-Arogenate <=> L-Phenylalanine + H2O + CO2 (R00691, EC 4.2.1.51). Catalysed by prephenate dehydratase: pheA.
- trans,trans-Farnesyl diphosphate <=> di-trans,poly-cis-Undecaprenyl diphosphate. trans,trans-Farnesyl diphosphate + 8 Isopentenyl diphosphate <=> di-trans,poly-cis-Undecaprenyl diphosphate + 8 Diphosphate (R06447, EC 2.5.1.31). Catalysed by undecaprenyl diphosphate synthase: K8F61_03510.
- Acyl-carrier protein + Malonyl-CoA <=> Malonyl-[acyl-carrier protein]. Malonyl-CoA + Acyl-carrier protein <=> CoA + Malonyl-[acyl-carrier protein] (R01626, EC 2.3.1.39). Catalysed by [acyl-carrier-protein] S-malonyltransferase: K8F61_05380.
- Acetyl-CoA <=> Malonyl-CoA. ATP + Acetyl-CoA + HCO3- <=> ADP + Orthophosphate + Malonyl-CoA (R00742, EC 6.4.1.2). Catalysed by acetyl-CoA/propionyl-CoA/long-chain acyl-CoA carboxylase, biotin carboxylase, biotin carboxyl carrier protein: K8F61_08110, K8F61_11805.
- Acetaldehyde <=> Acetate. Acetaldehyde + NAD+ + H2O <=> Acetate + NADH + H+ (R00710, EC 1.2.1.3). Catalysed by aldehyde dehydrogenase (NAD+): K8F61_02860.
- Acetate <=> Acetyl-CoA. ATP + Acetate + CoA <=> AMP + Diphosphate + Acetyl-CoA (R00235, EC 6.2.1.1). Catalysed by acetyl-CoA synthetase: K8F61_14000, acs (K8F61_18450).
- Propanoyl-CoA + Acetyl-CoA <=> 2-Methylacetoacetyl-CoA. Propanoyl-CoA + Acetyl-CoA <=> CoA + 2-Methylacetoacetyl-CoA (R00927, EC 2.3.1.16). Catalysed by acetyl-CoA acyltransferase: K8F61_15945, K8F61_04670, K8F61_15705.
- cis-beta-D-Glucosyl-2-hydroxycinnamate <=> cis-2-Hydroxycinnamate. cis-beta-D-Glucosyl-2-hydroxycinnamate + H2O <=> cis-2-Hydroxycinnamate + D-Glucose (R04998, EC 3.2.1.21). Catalysed by beta-glucosidase: K8F61_09045, K8F61_15305, K8F61_16235; beta-glucosidase: K8F61_00550, K8F61_11835.
- Acetaldehyde <=> Acetate. Acetaldehyde + NADP+ + H2O <=> Acetate + NADPH + H+ (R00711, EC 1.2.1.-). Catalysed by aldehyde dehydrogenase: K8F61_13770.
- Malonyl-CoA <=> Dodecanoyl-[acyl-carrier protein]. Malonyl-CoA + Acetyl-CoA <=> Dodecanoyl-[acyl-carrier protein] (R11671). Catalysed by 3-oxoacyl-[acyl-carrier protein] reductase: K8F61_00785, K8F61_03825, K8F61_07240, K8F61_12535, K8F61_12555; [acyl-carrier-protein] S-malonyltransferase: K8F61_05380.
- L-Aspartate <=> Oxaloacetate. L-Aspartate + 2-Oxoglutarate <=> Oxaloacetate + L-Glutamate (R00355, EC 2.6.1.1). Catalysed by aspartate aminotransferase: K8F61_09200.
- Phosphoenolpyruvate + Glycerone <=> Pyruvate + Glycerone phosphate (R01012, EC 2.7.1.121). Catalysed by phosphoenolpyruvate---glycerone phosphotransferase subunit DhaK: dhaK (K8F61_08610).
- Pyruvate <=> Phosphoenolpyruvate. ATP + Pyruvate <=> ADP + Phosphoenolpyruvate (R00200, EC 2.7.1.40). Catalysed by pyruvate kinase: pyk (K8F61_04260).
- Pyruvate <=> Acetyl-CoA. Pyruvate + CoA + NAD+ <=> Acetyl-CoA + CO2 + NADH + H+ (R00209, EC 1.2.1.104). Catalysed by pyruvate dehydrogenase E1 component: aceE (K8F61_05370), K8F61_09030, aceE (K8F61_18190); dihydrolipoyl dehydrogenase: lpdA; pyruvate dehydrogenase E2 component (dihydrolipoyllysine-residue acetyltransferase): sucB (K8F61_04810).
- Oxaloacetate <=> Phosphoenolpyruvate. GTP + Oxaloacetate <=> GDP + Phosphoenolpyruvate + CO2 (R00431, EC 4.1.1.32). Catalysed by phosphoenolpyruvate carboxykinase (GTP): K8F61_08380.
- Oxaloacetate <=> Phosphoenolpyruvate. ITP + Oxaloacetate <=> IDP + Phosphoenolpyruvate + CO2 (R00726, EC 4.1.1.32). Catalysed by phosphoenolpyruvate carboxykinase (GTP): K8F61_08380.

Name of this pathway: Biosynthesis of secondary metabolites - Microbacterium resistens
KEGG pathway mrn01110
Class: Pathway map
